Thiobacillus denitrificans ATCC 25259 (ModelSEED/ProjectNotebooks): Carotenoid biosynthesis
Organism: Thiobacillus denitrificans ATCC 25259
3 reactions and 1 gene.
The model file names no subsystems; reactions are grouped by the subsystem or pathway that their identifiers have in BiGG, VMH, KEGG or MetaCyc, so a group may be only a fragment of its pathway.

reaction | equation | compartment | EC | gene rule | PMID
Geranylgeranyl-diphosphate:geranylgeranyl-diphosphate | 2 Geranylgeranyl diphosphate → PPi + Prephytoene diphosphate | cytosol | 2.5.1.32, 2.5.1.99 | peg_1793 | -
prephytoene diphosphate:geranylgeranyl-diphosphate | Prephytoene diphosphate → PPi + 15-cis-Phytoene | cytosol | 2.5.1.32 | peg_1793 | -
prephytoene diphosphate:geranylgeranyl-diphosphate | Prephytoene diphosphate → PPi + Phytoene | cytosol | 2.5.1.32 | peg_1793 | -